A KEGG organism pathway
Organism: Bombus vosnesenskii (yellow-faced bumblebee) (Eukaryotes > Animals > Insects > Hymenoptera) (part 1 of 9)
Genes are placed on KEGG's reference pathway by orthology. The organism may not use every step.

## Reaction sequence 1
Step 1: Acetyl-[acyl-carrier protein] + Malonyl-[acyl-carrier protein] <=> Acetoacetyl-[acp]. Acetyl-[acyl-carrier protein] + Malonyl-[acyl-carrier protein] <=> Acetoacetyl-[acp] + CO2 + Acyl-carrier protein (R04355, EC 2.3.1.179, 2.3.1.85). Catalysed by fatty acid synthase, animal type: 117232671, FASN1 (117234004); 3-oxoacyl-[acyl-carrier-protein] synthase II: 117239692.
Step 2: Acetoacetyl-[acp] <=> (3R)-3-Hydroxybutanoyl-[acyl-carrier protein]. (3R)-3-Hydroxybutanoyl-[acyl-carrier protein] + NADP+ <=> Acetoacetyl-[acp] + NADPH + H+ (R04533, EC 2.3.1.85). Catalysed by fatty acid synthase, animal type: 117232671, FASN1.
Step 3: (3R)-3-Hydroxybutanoyl-[acyl-carrier protein] <=> But-2-enoyl-[acyl-carrier protein]. (3R)-3-Hydroxybutanoyl-[acyl-carrier protein] <=> But-2-enoyl-[acyl-carrier protein] + H2O (R04428, EC 2.3.1.85). Catalysed by fatty acid synthase, animal type: 117232671, FASN1.
Step 4: But-2-enoyl-[acyl-carrier protein] <=> Butyryl-[acp]. Butyryl-[acp] + NADP+ <=> But-2-enoyl-[acyl-carrier protein] + NADPH + H+ (R04430, EC 2.3.1.85, 1.3.1.-). Catalysed by fatty acid synthase, animal type: 117232671, FASN1; mitochondrial enoyl-[acyl-carrier protein] reductase / trans-2-enoyl-CoA reductase: 117241787.
Step 5: Butyryl-[acp] + Malonyl-[acyl-carrier protein] <=> 3-Oxohexanoyl-[acp]. Butyryl-[acp] + Malonyl-[acyl-carrier protein] <=> 3-Oxohexanoyl-[acp] + CO2 + Acyl-carrier protein (R04952, EC 2.3.1.179, 2.3.1.85). Catalysed by fatty acid synthase, animal type: 117232671, FASN1; 3-oxoacyl-[acyl-carrier-protein] synthase II: 117239692.
Step 6: 3-Oxohexanoyl-[acp] <=> (3R)-3-Hydroxyhexanoyl-[acyl-carrier protein]. (3R)-3-Hydroxyhexanoyl-[acyl-carrier protein] + NADP+ <=> 3-Oxohexanoyl-[acp] + NADPH + H+ (R04953, EC 2.3.1.85). Catalysed by fatty acid synthase, animal type: 117232671, FASN1.
Step 7: (3R)-3-Hydroxyhexanoyl-[acyl-carrier protein] <=> trans-Hex-2-enoyl-[acp]. (3R)-3-Hydroxyhexanoyl-[acyl-carrier protein] <=> trans-Hex-2-enoyl-[acp] + H2O (R04954, EC 2.3.1.85). Catalysed by fatty acid synthase, animal type: 117232671, FASN1.
Step 8: trans-Hex-2-enoyl-[acp] <=> Hexanoyl-[acp]. Hexanoyl-[acp] + NADP+ <=> trans-Hex-2-enoyl-[acp] + NADPH + H+ (R04956, EC 2.3.1.85, 1.3.1.-). Catalysed by fatty acid synthase, animal type: 117232671, FASN1; mitochondrial enoyl-[acyl-carrier protein] reductase / trans-2-enoyl-CoA reductase: 117241787.
Step 9: Hexanoyl-[acp] + Malonyl-[acyl-carrier protein] <=> 3-Oxooctanoyl-[acp]. Hexanoyl-[acp] + Malonyl-[acyl-carrier protein] <=> 3-Oxooctanoyl-[acp] + CO2 + Acyl-carrier protein (R04957, EC 2.3.1.179, 2.3.1.85). Catalysed by fatty acid synthase, animal type: 117232671, FASN1; 3-oxoacyl-[acyl-carrier-protein] synthase II: 117239692.
Step 10: 3-Oxooctanoyl-[acp] <=> (3R)-3-Hydroxyoctanoyl-[acyl-carrier protein]. (3R)-3-Hydroxyoctanoyl-[acyl-carrier protein] + NADP+ <=> 3-Oxooctanoyl-[acp] + NADPH + H+ (R04536, EC 2.3.1.85). Catalysed by fatty acid synthase, animal type: 117232671, FASN1.
Step 11: (3R)-3-Hydroxyoctanoyl-[acyl-carrier protein] <=> trans-Oct-2-enoyl-[acp]. (3R)-3-Hydroxyoctanoyl-[acyl-carrier protein] <=> trans-Oct-2-enoyl-[acp] + H2O (R04537, EC 2.3.1.85). Catalysed by fatty acid synthase, animal type: 117232671, FASN1.
Step 12: trans-Oct-2-enoyl-[acp] <=> Octanoyl-[acp]. Octanoyl-[acp] + NADP+ <=> trans-Oct-2-enoyl-[acp] + NADPH + H+ (R04959, EC 2.3.1.85, 1.3.1.-). Catalysed by fatty acid synthase, animal type: 117232671, FASN1; mitochondrial enoyl-[acyl-carrier protein] reductase / trans-2-enoyl-CoA reductase: 117241787.
Step 13: Octanoyl-[acp] + Malonyl-[acyl-carrier protein] <=> 3-Oxodecanoyl-[acp]. Octanoyl-[acp] + Malonyl-[acyl-carrier protein] <=> 3-Oxodecanoyl-[acp] + CO2 + Acyl-carrier protein (R04960, EC 2.3.1.179, 2.3.1.85). Catalysed by fatty acid synthase, animal type: 117232671, FASN1; 3-oxoacyl-[acyl-carrier-protein] synthase II: 117239692.
Step 14: 3-Oxodecanoyl-[acp] <=> (3R)-3-Hydroxydecanoyl-[acyl-carrier protein]. (3R)-3-Hydroxydecanoyl-[acyl-carrier protein] + NADP+ <=> 3-Oxodecanoyl-[acp] + NADPH (R04534, EC 2.3.1.85). Catalysed by fatty acid synthase, animal type: 117232671, FASN1.
Step 15: (3R)-3-Hydroxydecanoyl-[acyl-carrier protein] <=> trans-Dec-2-enoyl-[acp]. (3R)-3-Hydroxydecanoyl-[acyl-carrier protein] <=> trans-Dec-2-enoyl-[acp] + H2O (R04535, EC 2.3.1.85). Catalysed by fatty acid synthase, animal type: 117232671, FASN1.
Step 16: trans-Dec-2-enoyl-[acp] <=> Decanoyl-[acp]. Decanoyl-[acp] + NADP+ <=> trans-Dec-2-enoyl-[acp] + NADPH + H+ (R04962, EC 2.3.1.85, 1.3.1.-). Catalysed by fatty acid synthase, animal type: 117232671, FASN1; mitochondrial enoyl-[acyl-carrier protein] reductase / trans-2-enoyl-CoA reductase: 117241787.
Step 17: Decanoyl-[acp] + Malonyl-[acyl-carrier protein] <=> 3-Oxododecanoyl-[acp]. Decanoyl-[acp] + Malonyl-[acyl-carrier protein] <=> 3-Oxododecanoyl-[acp] + CO2 + Acyl-carrier protein (R04963, EC 2.3.1.179, 2.3.1.85). Catalysed by fatty acid synthase, animal type: 117232671, FASN1; 3-oxoacyl-[acyl-carrier-protein] synthase II: 117239692.
Step 18: 3-Oxododecanoyl-[acp] <=> (3R)-3-Hydroxydodecanoyl-[acyl-carrier protein]. (3R)-3-Hydroxydodecanoyl-[acyl-carrier protein] + NADP+ <=> 3-Oxododecanoyl-[acp] + NADPH + H+ (R04964, EC 2.3.1.85). Catalysed by fatty acid synthase, animal type: 117232671, FASN1.
Step 19: (3R)-3-Hydroxydodecanoyl-[acyl-carrier protein] <=> trans-Dodec-2-enoyl-[acp]. (3R)-3-Hydroxydodecanoyl-[acyl-carrier protein] <=> trans-Dodec-2-enoyl-[acp] + H2O (R04965, EC 2.3.1.85). Catalysed by fatty acid synthase, animal type: 117232671, FASN1.
Step 20: trans-Dodec-2-enoyl-[acp] <=> Dodecanoyl-[acyl-carrier protein]. Dodecanoyl-[acyl-carrier protein] + NADP+ <=> trans-Dodec-2-enoyl-[acp] + NADPH + H+ (R04725, EC 2.3.1.85, 1.3.1.-). Catalysed by fatty acid synthase, animal type: 117232671, FASN1; mitochondrial enoyl-[acyl-carrier protein] reductase / trans-2-enoyl-CoA reductase: 117241787.
Step 21: Dodecanoyl-[acyl-carrier protein] + Malonyl-[acyl-carrier protein] <=> 3-Oxotetradecanoyl-[acp]. Dodecanoyl-[acyl-carrier protein] + Malonyl-[acyl-carrier protein] <=> 3-Oxotetradecanoyl-[acp] + CO2 + Acyl-carrier protein (R04726, EC 2.3.1.179, 2.3.1.85). Catalysed by fatty acid synthase, animal type: 117232671, FASN1; 3-oxoacyl-[acyl-carrier-protein] synthase II: 117239692.
Step 22: 3-Oxotetradecanoyl-[acp] <=> (3R)-3-Hydroxytetradecanoyl-[acyl-carrier protein]. (3R)-3-Hydroxytetradecanoyl-[acyl-carrier protein] + NADP+ <=> 3-Oxotetradecanoyl-[acp] + NADPH + H+ (R04566, EC 2.3.1.85). Catalysed by fatty acid synthase, animal type: 117232671, FASN1.
Step 23: (3R)-3-Hydroxytetradecanoyl-[acyl-carrier protein] <=> trans-Tetradec-2-enoyl-[acp]. (3R)-3-Hydroxytetradecanoyl-[acyl-carrier protein] <=> trans-Tetradec-2-enoyl-[acp] + H2O (R04568, EC 2.3.1.85). Catalysed by fatty acid synthase, animal type: 117232671, FASN1.
Step 24: trans-Tetradec-2-enoyl-[acp] <=> Tetradecanoyl-[acp]. Tetradecanoyl-[acp] + NADP+ <=> trans-Tetradec-2-enoyl-[acp] + NADPH + H+ (R04967, EC 2.3.1.85, 1.3.1.-). Catalysed by fatty acid synthase, animal type: 117232671, FASN1; mitochondrial enoyl-[acyl-carrier protein] reductase / trans-2-enoyl-CoA reductase: 117241787.
Step 25: Tetradecanoyl-[acp] + Malonyl-[acyl-carrier protein] <=> 3-Oxohexadecanoyl-[acp]. Tetradecanoyl-[acp] + Malonyl-[acyl-carrier protein] <=> 3-Oxohexadecanoyl-[acp] + CO2 + Acyl-carrier protein (R04968, EC 2.3.1.179, 2.3.1.85). Catalysed by fatty acid synthase, animal type: 117232671, FASN1; 3-oxoacyl-[acyl-carrier-protein] synthase II: 117239692.
Step 26: 3-Oxohexadecanoyl-[acp] <=> (3R)-3-Hydroxypalmitoyl-[acyl-carrier protein]. (3R)-3-Hydroxypalmitoyl-[acyl-carrier protein] + NADP+ <=> 3-Oxohexadecanoyl-[acp] + NADPH + H+ (R04543, EC 2.3.1.85). Catalysed by fatty acid synthase, animal type: 117232671, FASN1.
Step 27: (3R)-3-Hydroxypalmitoyl-[acyl-carrier protein] <=> trans-Hexadec-2-enoyl-[acp]. (3R)-3-Hydroxypalmitoyl-[acyl-carrier protein] <=> trans-Hexadec-2-enoyl-[acp] + H2O (R04544, EC 2.3.1.85). Catalysed by fatty acid synthase, animal type: 117232671, FASN1.
Step 28: trans-Hexadec-2-enoyl-[acp] <=> Hexadecanoyl-[acp]. Hexadecanoyl-[acp] + NADP+ <=> trans-Hexadec-2-enoyl-[acp] + NADPH + H+ (R04970, EC 2.3.1.85, 1.3.1.-). Catalysed by fatty acid synthase, animal type: 117232671, FASN1; mitochondrial enoyl-[acyl-carrier protein] reductase / trans-2-enoyl-CoA reductase: 117241787.

## Reaction sequence 2 (genes listed for only part of it)
Step 1: Palmitoyl-CoA <=> trans-Hexadec-2-enoyl-CoA. Palmitoyl-CoA + FAD <=> trans-Hexadec-2-enoyl-CoA + FADH2 (R01279, EC 1.3.3.6, 1.3.8.7, 1.3.8.9). Catalysed by acyl-CoA oxidase: 117230766, 117230767, 117230768, Acox3 (117238425); acyl-CoA dehydrogenase: Mcad (117233161); very long chain acyl-CoA dehydrogenase: Acadvl (117238208).
Step 2: trans-Hexadec-2-enoyl-CoA <=> (S)-3-Hydroxyhexadecanoyl-CoA. (S)-3-Hydroxyhexadecanoyl-CoA <=> trans-Hexadec-2-enoyl-CoA + H2O (R04738, EC 4.2.1.17). Catalysed by enoyl-CoA hydratase: Echs1 (117242339); enoyl-CoA hydratase / long-chain 3-hydroxyacyl-CoA dehydrogenase: Mtpalpha (117232959).
Step 3: (S)-3-Hydroxyhexadecanoyl-CoA <=> 3-Oxopalmitoyl-CoA. (S)-3-Hydroxyhexadecanoyl-CoA + NAD+ <=> 3-Oxopalmitoyl-CoA + NADH + H+ (R04737, EC 1.1.1.211). Catalysed by enoyl-CoA hydratase / long-chain 3-hydroxyacyl-CoA dehydrogenase: Mtpalpha.
Step 4: 3-Oxopalmitoyl-CoA <=> Tetradecanoyl-CoA + Acetyl-CoA. Tetradecanoyl-CoA + Acetyl-CoA <=> CoA + 3-Oxopalmitoyl-CoA (R03991, EC 2.3.1.16). Catalysed by acetyl-CoA acyltransferase 2: yip2 (117234486); acetyl-CoA acyltransferase: Mtpbeta (117231974).
Step 5: Tetradecanoyl-CoA <=> trans-Tetradec-2-enoyl-CoA. Tetradecanoyl-CoA + FAD <=> trans-Tetradec-2-enoyl-CoA + FADH2 (R03990, EC 1.3.3.6, 1.3.8.7, 1.3.8.9). Catalysed by acyl-CoA oxidase: 117230766, 117230767, 117230768, Acox3; acyl-CoA dehydrogenase: Mcad; very long chain acyl-CoA dehydrogenase: Acadvl.
Step 6: trans-Tetradec-2-enoyl-CoA <=> (S)-3-Hydroxytetradecanoyl-CoA. (S)-3-Hydroxytetradecanoyl-CoA <=> trans-Tetradec-2-enoyl-CoA + H2O (R04740, EC 4.2.1.17). Catalysed by enoyl-CoA hydratase: Echs1; enoyl-CoA hydratase / long-chain 3-hydroxyacyl-CoA dehydrogenase: Mtpalpha.
Step 7: (S)-3-Hydroxytetradecanoyl-CoA <=> 3-Oxotetradecanoyl-CoA. (S)-3-Hydroxytetradecanoyl-CoA + NAD+ <=> 3-Oxotetradecanoyl-CoA + NADH (R04739, EC 1.1.1.211). Catalysed by enoyl-CoA hydratase / long-chain 3-hydroxyacyl-CoA dehydrogenase: Mtpalpha.
Step 8: 3-Oxotetradecanoyl-CoA <=> Lauroyl-CoA + Acetyl-CoA. Lauroyl-CoA + Acetyl-CoA <=> CoA + 3-Oxotetradecanoyl-CoA (R03858, EC 2.3.1.16). Catalysed by acetyl-CoA acyltransferase 2: yip2; acetyl-CoA acyltransferase: Mtpbeta.
Step 9: Lauroyl-CoA <=> 2-trans-Dodecenoyl-CoA. Lauroyl-CoA + FAD <=> 2-trans-Dodecenoyl-CoA + FADH2 (R03857, EC 1.3.3.6, 1.3.8.7). Catalysed by acyl-CoA oxidase: 117230766, 117230767, 117230768, Acox3; acyl-CoA dehydrogenase: Mcad.
Step 10: 2-trans-Dodecenoyl-CoA <=> (S)-3-Hydroxydodecanoyl-CoA. (S)-3-Hydroxydodecanoyl-CoA <=> 2-trans-Dodecenoyl-CoA + H2O (R04170, EC 4.2.1.17). Catalysed by enoyl-CoA hydratase: Echs1; enoyl-CoA hydratase / long-chain 3-hydroxyacyl-CoA dehydrogenase: Mtpalpha.
Step 11: (S)-3-Hydroxydodecanoyl-CoA <=> 3-Oxododecanoyl-CoA. (S)-3-Hydroxydodecanoyl-CoA + NAD+ <=> 3-Oxododecanoyl-CoA + NADH + H+ (R04741, EC 1.1.1.211). Catalysed by enoyl-CoA hydratase / long-chain 3-hydroxyacyl-CoA dehydrogenase: Mtpalpha.
Step 12: 3-Oxododecanoyl-CoA <=> Decanoyl-CoA + Acetyl-CoA. Decanoyl-CoA + Acetyl-CoA <=> CoA + 3-Oxododecanoyl-CoA (R04742, EC 2.3.1.16). Catalysed by acetyl-CoA acyltransferase 2: yip2; acetyl-CoA acyltransferase: Mtpbeta.
Step 13: Decanoyl-CoA <=> trans-Dec-2-enoyl-CoA. Decanoyl-CoA + FAD <=> trans-Dec-2-enoyl-CoA + FADH2 (R04754, EC 1.3.3.6, 1.3.8.7). Catalysed by acyl-CoA oxidase: 117230766, 117230767, 117230768, Acox3; acyl-CoA dehydrogenase: Mcad.
Step 14: trans-Dec-2-enoyl-CoA <=> (S)-Hydroxydecanoyl-CoA. (S)-Hydroxydecanoyl-CoA <=> trans-Dec-2-enoyl-CoA + H2O (R04744, EC 4.2.1.17). Catalysed by enoyl-CoA hydratase: Echs1; enoyl-CoA hydratase / long-chain 3-hydroxyacyl-CoA dehydrogenase: Mtpalpha.
Step 15: (S)-Hydroxydecanoyl-CoA <=> 3-Oxodecanoyl-CoA. (S)-Hydroxydecanoyl-CoA + NAD+ <=> 3-Oxodecanoyl-CoA + NADH + H+ (R04743, EC 1.1.1.211). Catalysed by enoyl-CoA hydratase / long-chain 3-hydroxyacyl-CoA dehydrogenase: Mtpalpha.
Step 16: 3-Oxodecanoyl-CoA <=> Octanoyl-CoA + Acetyl-CoA. Octanoyl-CoA + Acetyl-CoA <=> CoA + 3-Oxodecanoyl-CoA (R03778, EC 2.3.1.16). Catalysed by acetyl-CoA acyltransferase 2: yip2; acetyl-CoA acyltransferase: Mtpbeta.
Step 17: Octanoyl-CoA <=> trans-Oct-2-enoyl-CoA. Octanoyl-CoA + FAD <=> trans-Oct-2-enoyl-CoA + FADH2 (R03777, EC 1.3.3.6, 1.3.8.7). Catalysed by acyl-CoA oxidase: 117230766, 117230767, 117230768, Acox3; acyl-CoA dehydrogenase: Mcad.
Step 18: trans-Oct-2-enoyl-CoA <=> (S)-3-Hydroxyoctanoyl-CoA. (S)-3-Hydroxyoctanoyl-CoA <=> trans-Oct-2-enoyl-CoA + H2O (R04746, EC 4.2.1.17). Catalysed by enoyl-CoA hydratase: Echs1; enoyl-CoA hydratase / long-chain 3-hydroxyacyl-CoA dehydrogenase: Mtpalpha.
Step 19: (S)-3-Hydroxyoctanoyl-CoA <=> 3-Oxooctanoyl-CoA. (S)-3-Hydroxyoctanoyl-CoA + NAD+ <=> 3-Oxooctanoyl-CoA + NADH + H+ (R04745, EC 1.1.1.211). Catalysed by enoyl-CoA hydratase / long-chain 3-hydroxyacyl-CoA dehydrogenase: Mtpalpha.
Step 20: 3-Oxooctanoyl-CoA <=> Hexanoyl-CoA + Acetyl-CoA. Hexanoyl-CoA + Acetyl-CoA <=> CoA + 3-Oxooctanoyl-CoA (R04747, EC 2.3.1.16). Catalysed by acetyl-CoA acyltransferase 2: yip2; acetyl-CoA acyltransferase: Mtpbeta.
Step 21: Hexanoyl-CoA <=> trans-Hex-2-enoyl-CoA. Hexanoyl-CoA + FAD <=> trans-Hex-2-enoyl-CoA + FADH2 (R04751, EC 1.3.3.6, 1.3.8.1, 1.3.8.5, 1.3.8.7). Catalysed by acyl-CoA oxidase: 117230766, 117230767, 117230768, Acox3; butyryl-CoA dehydrogenase: Arc42 (117236862); acyl-CoA dehydrogenase: Mcad; short-chain 2-methylacyl-CoA dehydrogenase: 117230754.
Step 22: trans-Hex-2-enoyl-CoA <=> (S)-Hydroxyhexanoyl-CoA. (S)-Hydroxyhexanoyl-CoA <=> trans-Hex-2-enoyl-CoA + H2O (R04749, EC 4.2.1.17). Catalysed by enoyl-CoA hydratase: Echs1; enoyl-CoA hydratase / long-chain 3-hydroxyacyl-CoA dehydrogenase: Mtpalpha.
Step 23: (S)-Hydroxyhexanoyl-CoA <=> 3-Oxohexanoyl-CoA. (S)-Hydroxyhexanoyl-CoA + NAD+ <=> 3-Oxohexanoyl-CoA + NADH + H+ (R04748, EC 1.1.1.211). Catalysed by enoyl-CoA hydratase / long-chain 3-hydroxyacyl-CoA dehydrogenase: Mtpalpha.
Step 24: 3-Oxohexanoyl-CoA <=> Butanoyl-CoA + Acetyl-CoA. Acetyl-CoA + Butanoyl-CoA <=> CoA + 3-Oxohexanoyl-CoA (R01177, EC 2.3.1.16, 2.3.1.9). Catalysed by acetyl-CoA C-acetyltransferase: Acat2 (117236714), Acat1 (117237979); acetyl-CoA acyltransferase 2: yip2; acetyl-CoA acyltransferase: Mtpbeta.
Step 25: Butanoyl-CoA <=> Crotonoyl-CoA. Butanoyl-CoA + FAD <=> FADH2 + Crotonoyl-CoA (R01175, EC 1.3.3.6, 1.3.8.1, 1.3.8.7). Catalysed by acyl-CoA oxidase: 117230766, 117230767, 117230768, Acox3; butyryl-CoA dehydrogenase: Arc42; acyl-CoA dehydrogenase: Mcad; short-chain 2-methylacyl-CoA dehydrogenase: 117230754.
Step 26: Crotonoyl-CoA <=> (S)-3-Hydroxybutanoyl-CoA. (S)-3-Hydroxybutanoyl-CoA <=> Crotonoyl-CoA + H2O (R03026, EC 4.2.1.17). Catalysed by enoyl-CoA hydratase: Echs1; enoyl-CoA hydratase / long-chain 3-hydroxyacyl-CoA dehydrogenase: Mtpalpha.
Step 27: (S)-3-Hydroxybutanoyl-CoA <=> Acetoacetyl-CoA. Reaction R01975. No gene is listed for this step.
Step 28: Acetoacetyl-CoA <=> Acetyl-CoA. 2 Acetyl-CoA <=> CoA + Acetoacetyl-CoA (R00238, EC 2.3.1.16, 2.3.1.9). Catalysed by acetyl-CoA C-acetyltransferase: Acat2, Acat1; acetyl-CoA acyltransferase 2: yip2; acetyl-CoA acyltransferase: Mtpbeta.

## Reaction sequence 3
Step 1: Acyl-CoA + Acetyl-CoA => 3-Oxoacyl-CoA. Acyl-CoA + Acetyl-CoA <=> CoA + 3-Oxoacyl-CoA (R00391, EC 2.3.1.16). Catalysed by acetyl-CoA acyltransferase 2: yip2; acetyl-CoA acyltransferase: Mtpbeta.
Step 2: 3-Oxoacyl-CoA => (3S)-3-Hydroxyacyl-CoA. (3S)-3-Hydroxyacyl-CoA + NAD+ <=> 3-Oxoacyl-CoA + NADH + H+ (R01778, EC 1.1.1.211). Catalysed by enoyl-CoA hydratase / long-chain 3-hydroxyacyl-CoA dehydrogenase: Mtpalpha.
Step 3: (3S)-3-Hydroxyacyl-CoA => trans-2,3-Dehydroacyl-CoA. (3S)-3-Hydroxyacyl-CoA <=> trans-2,3-Dehydroacyl-CoA + H2O (R02685, EC 4.2.1.17). Catalysed by enoyl-CoA hydratase: Echs1; enoyl-CoA hydratase / long-chain 3-hydroxyacyl-CoA dehydrogenase: Mtpalpha.
Step 4: trans-2,3-Dehydroacyl-CoA => Acyl-CoA. Acyl-CoA + NADP+ <=> trans-2,3-Dehydroacyl-CoA + NADPH + H+ (R07162, EC 1.3.1.38). Catalysed by mitochondrial enoyl-[acyl-carrier protein] reductase / trans-2-enoyl-CoA reductase: 117241787.
Step 5: From the substrate of step 1: Butanoyl-CoA + Acetyl-CoA <=> 3-Oxohexanoyl-CoA. Reaction R01177 (Acat2, Acat1, yip2, Mtpbeta), as in step 24 of reaction sequence 2.
Step 6: 3-Oxohexanoyl-CoA <=> (S)-Hydroxyhexanoyl-CoA. Reaction R04748 (Mtpalpha), as in step 23 of reaction sequence 2.
Step 7: (S)-Hydroxyhexanoyl-CoA <=> trans-Hex-2-enoyl-CoA. Reaction R04749 (Echs1, Mtpalpha), as in step 22 of reaction sequence 2.
Step 8: trans-Hex-2-enoyl-CoA <=> Hexanoyl-CoA. trans-Hex-2-enoyl-CoA + NADPH + H+ <=> Hexanoyl-CoA + NADP+ (R06985, EC 1.3.1.38). Catalysed by mitochondrial enoyl-[acyl-carrier protein] reductase / trans-2-enoyl-CoA reductase: 117241787.
Step 9: Hexanoyl-CoA + Acetyl-CoA <=> 3-Oxooctanoyl-CoA. Reaction R04747 (yip2, Mtpbeta), as in step 20 of reaction sequence 2.
Step 10: 3-Oxooctanoyl-CoA <=> (S)-3-Hydroxyoctanoyl-CoA. Reaction R04745 (Mtpalpha), as in step 19 of reaction sequence 2.
Step 11: (S)-3-Hydroxyoctanoyl-CoA <=> trans-Oct-2-enoyl-CoA. Reaction R04746 (Echs1, Mtpalpha), as in step 18 of reaction sequence 2.
Step 12: trans-Oct-2-enoyl-CoA <=> Octanoyl-CoA. Octanoyl-CoA + NADP+ <=> trans-Oct-2-enoyl-CoA + NADPH + H+ (R03776, EC 1.3.1.38). Catalysed by mitochondrial enoyl-[acyl-carrier protein] reductase / trans-2-enoyl-CoA reductase: 117241787.
Step 13: Octanoyl-CoA + Acetyl-CoA <=> 3-Oxodecanoyl-CoA. Reaction R03778 (yip2, Mtpbeta), as in step 16 of reaction sequence 2.
Step 14: 3-Oxodecanoyl-CoA <=> (S)-Hydroxydecanoyl-CoA. Reaction R04743 (Mtpalpha), as in step 15 of reaction sequence 2.
Step 15: (S)-Hydroxydecanoyl-CoA <=> trans-Dec-2-enoyl-CoA. Reaction R04744 (Echs1, Mtpalpha), as in step 14 of reaction sequence 2.
Step 16: trans-Dec-2-enoyl-CoA <=> Decanoyl-CoA. Decanoyl-CoA + NADP+ <=> trans-Dec-2-enoyl-CoA + NADPH + H+ (R04753, EC 1.3.1.38). Catalysed by mitochondrial enoyl-[acyl-carrier protein] reductase / trans-2-enoyl-CoA reductase: 117241787.
Step 17: Decanoyl-CoA + Acetyl-CoA <=> 3-Oxododecanoyl-CoA. Reaction R04742 (yip2, Mtpbeta), as in step 12 of reaction sequence 2.
Step 18: 3-Oxododecanoyl-CoA <=> (S)-3-Hydroxydodecanoyl-CoA. Reaction R04741 (Mtpalpha), as in step 11 of reaction sequence 2.
Step 19: (S)-3-Hydroxydodecanoyl-CoA <=> 2-trans-Dodecenoyl-CoA. Reaction R04170 (Echs1, Mtpalpha), as in step 10 of reaction sequence 2.
Step 20: 2-trans-Dodecenoyl-CoA <=> Lauroyl-CoA. Lauroyl-CoA + NADP+ <=> 2-trans-Dodecenoyl-CoA + NADPH + H+ (R03856, EC 1.3.1.38). Catalysed by mitochondrial enoyl-[acyl-carrier protein] reductase / trans-2-enoyl-CoA reductase: 117241787.
Step 21: Lauroyl-CoA + Acetyl-CoA <=> 3-Oxotetradecanoyl-CoA. Reaction R03858 (yip2, Mtpbeta), as in step 8 of reaction sequence 2.
Step 22: 3-Oxotetradecanoyl-CoA <=> (S)-3-Hydroxytetradecanoyl-CoA. Reaction R04739 (Mtpalpha), as in step 7 of reaction sequence 2.
Step 23: (S)-3-Hydroxytetradecanoyl-CoA <=> trans-Tetradec-2-enoyl-CoA. Reaction R04740 (Echs1, Mtpalpha), as in step 6 of reaction sequence 2.
Step 24: trans-Tetradec-2-enoyl-CoA <=> Tetradecanoyl-CoA. Tetradecanoyl-CoA + NADP+ <=> trans-Tetradec-2-enoyl-CoA + NADPH + H+ (R03989, EC 1.3.1.38). Catalysed by mitochondrial enoyl-[acyl-carrier protein] reductase / trans-2-enoyl-CoA reductase: 117241787.
Step 25: Tetradecanoyl-CoA + Acetyl-CoA <=> 3-Oxopalmitoyl-CoA. Reaction R03991 (yip2, Mtpbeta), as in step 4 of reaction sequence 2.
Step 26: 3-Oxopalmitoyl-CoA <=> (S)-3-Hydroxyhexadecanoyl-CoA. Reaction R04737 (Mtpalpha), as in step 3 of reaction sequence 2.
Step 27: (S)-3-Hydroxyhexadecanoyl-CoA <=> trans-Hexadec-2-enoyl-CoA. Reaction R04738 (Echs1, Mtpalpha), as in step 2 of reaction sequence 2.
Step 28: trans-Hexadec-2-enoyl-CoA <=> Palmitoyl-CoA. Palmitoyl-CoA + NADP+ <=> trans-Hexadec-2-enoyl-CoA + NADPH + H+ (R01278, EC 1.3.1.38). Catalysed by mitochondrial enoyl-[acyl-carrier protein] reductase / trans-2-enoyl-CoA reductase: 117241787.

## Reaction sequence 4
Step 1: Dolichyl phosphate <=> N-Acetyl-D-glucosaminyldiphosphodolichol. UDP-N-acetyl-alpha-D-glucosamine + Dolichyl phosphate <=> UMP + N-Acetyl-D-glucosaminyldiphosphodolichol (R05969, EC 2.7.8.15). Catalysed by UDP-N-acetylglucosamine--dolichyl-phosphate N-acetylglucosaminephosphotransferase: Alg7 (117243106).
Step 2: N-Acetyl-D-glucosaminyldiphosphodolichol <=> N,N'-Chitobiosyldiphosphodolichol. UDP-N-acetyl-D-glucosamine + N-Acetyl-D-glucosaminyldiphosphodolichol <=> UDP + N,N'-Chitobiosyldiphosphodolichol (R05970, EC 2.4.1.141). Catalysed by beta-1,4-N-acetylglucosaminyltransferase: 117231494, Alg13 (117232356); beta-1,4-N-acetylglucosaminyltransferase: Alg14 (117235671).
Step 3: N,N'-Chitobiosyldiphosphodolichol <=> (GlcNAc)2 (Man)1 (PP-Dol)1. GDP-D-mannose + N,N'-Chitobiosyldiphosphodolichol <=> GDP + G00003 (R05972, EC 2.4.1.142). Catalysed by beta-1,4-mannosyltransferase: Alg1 (117231475).
Step 4: (GlcNAc)2 (Man)1 (PP-Dol)1 <=> (GlcNAc)2 (Man)2 (PP-Dol)1. GDP-D-mannose + G00003 <=> GDP + G00004 (R05973, EC 2.4.1.132). Catalysed by alpha-1,3/alpha-1,6-mannosyltransferase: Alg2 (117234131).
Step 5: (GlcNAc)2 (Man)2 (PP-Dol)1 <=> (GlcNAc)2 (Man)3 (PP-Dol)1. GDP-D-mannose + G00004 <=> GDP + G00005 (R06238, EC 2.4.1.257). Catalysed by alpha-1,3/alpha-1,6-mannosyltransferase: Alg2.
Step 6: (GlcNAc)2 (Man)3 (PP-Dol)1 <=> (GlcNAc)2 (Man)4 (PP-Dol)1. G00005 + GDP-D-mannose <=> G10526 + GDP (R06127, EC 2.4.1.131). Catalysed by alpha-1,2-mannosyltransferase: Alg11 (117238504).
Step 7: (GlcNAc)2 (Man)4 (PP-Dol)1 <=> (GlcNAc)2 (Man)5 (PP-Dol)1. G10526 + GDP-D-mannose <=> G00006 + GDP (R06128, EC 2.4.1.131). Catalysed by alpha-1,2-mannosyltransferase: Alg11.
Step 8: (GlcNAc)2 (Man)5 (PP-Dol)1 <=> (GlcNAc)2 (Man)6 (PP-Dol)1. Dolichyl phosphate D-mannose + G00006 <=> Dolichyl phosphate + G10595 (R06258, EC 2.4.1.258). Catalysed by alpha-1,3-mannosyltransferase: Alg3 (117234340).
Step 9: (GlcNAc)2 (Man)6 (PP-Dol)1 <=> (GlcNAc)2 (Man)7 (PP-Dol)1. Dolichyl phosphate D-mannose + G10595 <=> Dolichyl phosphate + G10596 (R06259, EC 2.4.1.259). Catalysed by alpha-1,2-mannosyltransferase: Alg9 (117243500).
Step 10: (GlcNAc)2 (Man)7 (PP-Dol)1 <=> (GlcNAc)2 (Man)8 (PP-Dol)1. Dolichyl phosphate D-mannose + G10596 <=> Dolichyl phosphate + G10597 (R06260, EC 2.4.1.260). Catalysed by alpha-1,6-mannosyltransferase: Alg12 (117237785).
Step 11: (GlcNAc)2 (Man)8 (PP-Dol)1 <=> (GlcNAc)2 (Man)9 (PP-Dol)1. Dolichyl phosphate D-mannose + G10597 <=> Dolichyl phosphate + G00007 (R06261, EC 2.4.1.261). Catalysed by alpha-1,2-mannosyltransferase: Alg9.
Step 12: From the substrate of step 1: Dolichyl phosphate <=> Dolichyl beta-D-glucosyl phosphate. UDP-glucose + Dolichyl phosphate <=> UDP + Dolichyl beta-D-glucosyl phosphate (R01005, EC 2.4.1.117). Catalysed by dolichyl-phosphate beta-glucosyltransferase: wol (117236767).
Step 13: Dolichyl beta-D-glucosyl phosphate + (GlcNAc)2 (Man)9 (PP-Dol)1 <=> (Glc)1 (GlcNAc)2 (Man)9 (PP-Dol)1. Dolichyl D-glucosyl phosphate + G00007 <=> Dolichyl phosphate + G10598 (R06262, EC 2.4.1.267). Catalysed by alpha-1,3-glucosyltransferase: 117239270.
Step 14: (Glc)1 (GlcNAc)2 (Man)9 (PP-Dol)1 <=> (Glc)2 (GlcNAc)2 (Man)9 (PP-Dol)1. Dolichyl D-glucosyl phosphate + G10598 <=> Dolichyl phosphate + G10599 (R06263, EC 2.4.1.265). Catalysed by alpha-1,3-glucosyltransferase: xit (117242312).
Step 15: (Glc)2 (GlcNAc)2 (Man)9 (PP-Dol)1 <=> (Glc)3 (GlcNAc)2 (Man)9 (PP-Dol)1. Dolichyl D-glucosyl phosphate + G10599 <=> Dolichyl phosphate + G00008 (R06264, EC 2.4.1.256). Catalysed by alpha-1,2-glucosyltransferase: Alg10 (117236308).

## Reaction sequence 5
Step 1: Acetyl-CoA + Oxaloacetate <=> Citrate. Citrate + CoA <=> Acetyl-CoA + H2O + Oxaloacetate (R00351, EC 2.3.3.1). Catalysed by citrate synthase: 117238715, 117241831, 117241846.
Step 2: Citrate <=> Isocitrate. Citrate <=> cis-Aconitate + H2O (R01325, EC 4.2.1.3). Catalysed by aconitate hydratase: 117230685, 117243148. Then: Isocitrate <=> cis-Aconitate + H2O (R01900, EC 4.2.1.3). Catalysed by aconitate hydratase: 117230685, 117243148. Alternatively: Citrate <=> Isocitrate (R01324, EC 4.2.1.3). Catalysed by aconitate hydratase: 117230685, 117243148.
Step 3: Isocitrate <=> 2-Oxoglutarate. Isocitrate + NADP+ <=> Oxalosuccinate + NADPH + H+ (R01899, EC 1.1.1.42). Catalysed by isocitrate dehydrogenase: Idh (117231466). Then: Oxalosuccinate <=> 2-Oxoglutarate + CO2 (R00268, EC 1.1.1.42). Catalysed by isocitrate dehydrogenase: Idh. Alternatively: Isocitrate + NADP+ <=> 2-Oxoglutarate + CO2 + NADPH + H+ (R00267, EC 1.1.1.42). Catalysed by isocitrate dehydrogenase: Idh. Alternatively: Isocitrate + NAD+ <=> 2-Oxoglutarate + CO2 + NADH + H+ (R00709, EC 1.1.1.41). Catalysed by isocitrate dehydrogenase (NAD+): Idh3a (117233292), Idh3b (117240153).
Step 4: 2-Oxoglutarate + Enzyme N6-(lipoyl)lysine => [Dihydrolipoyllysine-residue succinyltransferase] S-succinyldihydrolipoyllysine. 2-Oxoglutarate + Thiamin diphosphate <=> 3-Carboxy-1-hydroxypropyl-ThPP + CO2 (R00621, EC 1.2.4.2). Catalysed by 2-oxoglutarate dehydrogenase E1 component: Nc73EF (117234544), 117242194. Then: 3-Carboxy-1-hydroxypropyl-ThPP + Enzyme N6-(lipoyl)lysine <=> [Dihydrolipoyllysine-residue succinyltransferase] S-succinyldihydrolipoyllysine + Thiamin diphosphate (R03316, EC 1.2.4.2). Catalysed by 2-oxoglutarate dehydrogenase E1 component: Nc73EF, 117242194. Alternatively: 2-Oxoglutarate + Enzyme N6-(lipoyl)lysine <=> [Dihydrolipoyllysine-residue succinyltransferase] S-succinyldihydrolipoyllysine + CO2 (R01700, EC 1.2.4.2). Catalysed by 2-oxoglutarate dehydrogenase E1 component: Nc73EF, 117242194.
Step 5: [Dihydrolipoyllysine-residue succinyltransferase] S-succinyldihydrolipoyllysine => Succinyl-CoA + Enzyme N6-(dihydrolipoyl)lysine. Succinyl-CoA + Enzyme N6-(dihydrolipoyl)lysine <=> CoA + [Dihydrolipoyllysine-residue succinyltransferase] S-succinyldihydrolipoyllysine (R02570, EC 2.3.1.61). Catalysed by 2-oxoglutarate dehydrogenase E2 component (dihydrolipoamide succinyltransferase): 117232531.
Step 6: Enzyme N6-(dihydrolipoyl)lysine <=> Enzyme N6-(lipoyl)lysine. Enzyme N6-(dihydrolipoyl)lysine + NAD+ <=> Enzyme N6-(lipoyl)lysine + NADH + H+ (R07618, EC 1.8.1.4). Catalysed by dihydrolipoyl dehydrogenase: 117241790.
Step 7: Succinyl-CoA <=> Succinate. GTP + Succinate + CoA <=> GDP + Orthophosphate + Succinyl-CoA (R00432, EC 6.2.1.4). Catalysed by succinyl-CoA synthetase alpha subunit: Scsalpha1 (117232354); succinyl-CoA synthetase beta subunit: 117230565, 117230566. Alternatively: ITP + Succinate + CoA <=> IDP + Orthophosphate + Succinyl-CoA (R00727, EC 6.2.1.4). Catalysed by succinyl-CoA synthetase alpha subunit: Scsalpha1; succinyl-CoA synthetase beta subunit: 117230565, 117230566.
Step 8: Succinate <=> Fumarate. Quinone + Succinate <=> Hydroquinone + Fumarate (R02164, EC 1.3.5.1). Catalysed by succinate dehydrogenase (ubiquinone) flavoprotein subunit: SdhA (117237512), 117237513; succinate dehydrogenase (ubiquinone) iron-sulfur subunit: 117235352, SdhB (117239567); succinate dehydrogenase (ubiquinone) cytochrome b560 subunit: 117243380; succinate dehydrogenase (ubiquinone) membrane anchor subunit: SdhD (117242769).
Step 9: Fumarate <=> (S)-Malate. (S)-Malate <=> Fumarate + H2O (R01082, EC 4.2.1.2). Catalysed by fumarate hydratase, class II: 117232291.
Step 10: (S)-Malate <=> Oxaloacetate. (S)-Malate + NAD+ <=> Oxaloacetate + NADH + H+ (R00342, EC 1.1.1.37). Catalysed by malate dehydrogenase: Mdh1 (117232345), 117232922; malate dehydrogenase: Mdh2 (117232774), 117237257, 117237951.

## Reaction sequence 6
Step 1: beta-D-Glucose 6-phosphate <=> D-Glucono-1,5-lactone 6-phosphate. beta-D-Glucose 6-phosphate + NADP+ <=> D-Glucono-1,5-lactone 6-phosphate + NADPH + H+ (R02736, EC 1.1.1.363, 1.1.1.49). Catalysed by glucose-6-phosphate 1-dehydrogenase: Zw (117234841). Alternatively: beta-D-Glucose 6-phosphate + NAD+ <=> D-Glucono-1,5-lactone 6-phosphate + NADH + H+ (R10907, EC 1.1.1.363). Catalysed by glucose-6-phosphate 1-dehydrogenase: Zw.
Step 2: D-Glucono-1,5-lactone 6-phosphate <=> 6-Phospho-D-gluconate. D-Glucono-1,5-lactone 6-phosphate + H2O <=> 6-Phospho-D-gluconate (R02035, EC 3.1.1.31). Catalysed by 6-phosphogluconolactonase: Pgls (117233760).
Step 3: 6-Phospho-D-gluconate <=> D-Ribulose 5-phosphate. 6-Phospho-D-gluconate + NADP+ <=> D-Ribulose 5-phosphate + CO2 + NADPH + H+ (R01528, EC 1.1.1.44). Catalysed by 6-phosphogluconate dehydrogenase: Pgd (117241845). Alternatively: 6-Phospho-D-gluconate + NAD+ <=> D-Ribulose 5-phosphate + CO2 + NADH + H+ (R10221, EC 1.1.1.343). Catalysed by 6-phosphogluconate dehydrogenase: Pgd.
Step 4: D-Ribulose 5-phosphate <=> D-Xylulose 5-phosphate (R01529, EC 5.1.3.1). Catalysed by ribulose-phosphate 3-epimerase: Rpe (117231171).
Step 5: From the product of step 3: D-Ribulose 5-phosphate <=> D-Ribose 5-phosphate. D-Ribose 5-phosphate <=> D-Ribulose 5-phosphate (R01056, EC 5.3.1.6). Catalysed by ribose 5-phosphate isomerase A: Rpi (117240140).

The pathway described above: Metabolic pathways - Bombus vosnesenskii (yellow-faced bumblebee)
KEGG pathway bvk01100
Class: Pathway map
